Aminosugar metabolism in Acinetobacter baumannii OIFC065
Subsystem of AGORA2 Acinetobacter baumannii OIFC065, a genome-scale metabolic model of Acinetobacter baumannii OIFC065, version 2.01. It holds 7 reactions and 8 genes.

- D-Fructose 6-phosphate + L-glutamine -> D-Glucosamine 6-phosphate + L-glutamate in the cytosol. Glutamine-Fructose-6-Phosphate Transaminase (EC 2.6.1.16), encoded by 903932.3.684.peg.
- N-Acetyl-D-glucosamine 1-phosphate + proton + UTP -> Diphosphate + UDP-N-acetyl-alpha-D-glucosamine(2-) in the cytosol. UDP-N-Acetylglucosamine Diphosphorylase (EC 2.7.7.23), encoded by 903932.3.685_5_4.peg.
- UDP-N-acetyl-alpha-D-glucosamine(2-) <-> UDP-N-acetyl-D-mannosamine in the cytosol. UDP-N-acetylglucosamine 2-epimerase (EC 5.1.3.14), encoded by ACIN5065_RS06385.
- Water + UDP-N-acetyl-alpha-D-glucosamine(2-) <-> N-acetyl-D-mannosamine + proton + UDP in the cytosol. UDP-N-acetyl-D-glucosamine 2-epimerase (Hydrolysis) (EC 3.2.1.183, 5.1.3.14, 5.1.3.7), encoded by ACIN5065_RS06385.
- UDP-N-acetyl-alpha-D-glucosamine(2-) <-> UDP-N-acetyl-D-galactosamine(2-) in the cytosol. UDP-N-Acetylglucosamine 4-Epimerase (EC 5.1.3.7), encoded by ACIN5065_RS04985 or ACIN5065_RS04920 or ACIN5065_RS17505.
- (R)-3-Hydroxytetradecanoyl-[acyl-carrier protein] + UDP-N-acetyl-alpha-D-glucosamine(2-) <-> acyl carrier protein + UDP-3-O-(3-hydroxytetradecanoyl)-N-acetylglucosamine in the cytosol. UDP-N-acetylglucosamine acyltransferase (EC 2.3.1.129), encoded by ACIN5065_RS17625.
- Phosphoenolpyruvate + UDP-N-acetyl-alpha-D-glucosamine(2-) <-> hydrogenphosphate + UDP-N-acetyl-3-O-(1-carboxyvinyl)-D-glucosamine in the cytosol. UDP-N-acetylglucosamine 1-carboxyvinyltransferase (EC 2.5.1.7), encoded by ACIN5065_RS15825.